Aromatic Compound degradation in an organism or community that the file does not name
Subsystem of SRR9274786.asm1 (Gibbons-Lab/2021_microbiome_course_data), a genome-scale metabolic model of an organism or community that the file does not name. It holds 7 reactions and 3 genes.
The model file names no subsystems; reactions are grouped by the subsystem or pathway that their identifiers have in BiGG, VMH, KEGG or MetaCyc, so a group may be only a fragment of its pathway.

1. Benzoate CoA ligase, EC 6.2.1.25
   ATP + Benzoate + CoA + 4 H+ => AMP + Benzoyl-CoA + Diphosphate  (cytosol)
   Genes: k141_375_19

2. Benzoylsuccinyl-CoA thiolase
   CoA + 4 H+ + O-Succinylbenzoyl-CoA <=> Benzoyl-CoA + Succinyl-CoA  (cytosol)

3. Succinyl:benzoate CoA transferase
   Benzoate + 4 H+ + Succinyl-CoA <=> Benzoyl-CoA + Succinate  (cytosol)
   Genes: k141_245_15

4. Succinyl:4-hydroxybenzoate CoA transferase
   4-Hydroxybenzoate + Succinyl-CoA <=> 4 hydroxybenoyl CoA + Succinate  (cytosol)
   Genes: k141_245_15

5. 2-[hydroxy(phenyl)methyl]-succinyl-CoA dehydrogenase
   (Hydroxymethylphenyl)succinyl-CoA + NAD+ <=> H+ + NADH + O-Succinylbenzoyl-CoA  (cytosol)
   Genes: k141_411_2

6. 4-hydroxybenzaldehyde dehydrogenase, EC 1.2.1.28, 1.2.1.64
   4-Hydroxybenzaldehyde + H2O + NAD+ <=> 4-Hydroxybenzoate + 2 H+ + NADH  (cytosol)

7. 4-hydroxybenzoate--coenzyme A ligase, EC 6.2.1.27
   4-Hydroxybenzoate + ATP + CoA => 4 hydroxybenoyl CoA + AMP + Diphosphate  (cytosol)
   Genes: k141_375_19

Genes: k141_375_19, k141_411_2, k141_245_15